2-Oxocarboxylic acid metabolism - Ampullimonas aquatilis
KEGG pathway aaqa01210
Organism: Ampullimonas aquatilis (Prokaryotes > Bacteria > Betaproteobacteria > Ampullimonas)
Derived from the reference map by orthology, which does not show that the pathway is active here.
Only part of this genome's gene assignments is listed here.
Class: Pathway map

## Citrate cycle, first carbon oxidation, oxaloacetate => 2-oxoglutarate (module M00010, complete in this genome)
1) Oxaloacetate + Acetyl-CoA => Citrate. Citrate + CoA <=> Acetyl-CoA + H2O + Oxaloacetate (R00351, EC 2.3.3.1, 2.3.3.5). Catalysed by citrate synthase: gltA (ACMYR3_11455); 2-methylcitrate synthase: prpC (ACMYR3_06745).
2) Citrate => Isocitrate. Citrate <=> cis-Aconitate + H2O (R01325, EC 4.2.1.3). Catalysed by aconitate hydratase 2 / 2-methylisocitrate dehydratase: acnB (ACMYR3_07550); aconitate hydratase A / 2-methylisocitrate dehydratase: acnA (ACMYR3_11505). Then: Isocitrate <=> cis-Aconitate + H2O (R01900, EC 4.2.1.3). Catalysed by aconitate hydratase 2 / 2-methylisocitrate dehydratase: acnB; aconitate hydratase A / 2-methylisocitrate dehydratase: acnA. Alternatively: Citrate <=> Isocitrate (R01324, EC 4.2.1.3). Catalysed by aconitate hydratase 2 / 2-methylisocitrate dehydratase: acnB; aconitate hydratase A / 2-methylisocitrate dehydratase: acnA.
3) Isocitrate => 2-Oxoglutarate. Isocitrate + NADP+ <=> Oxalosuccinate + NADPH + H+ (R01899, EC 1.1.1.42). Catalysed by isocitrate dehydrogenase: icd (ACMYR3_13670). Then: Oxalosuccinate <=> 2-Oxoglutarate + CO2 (R00268, EC 1.1.1.42). Catalysed by isocitrate dehydrogenase: icd. Alternatively: Isocitrate + NADP+ <=> 2-Oxoglutarate + CO2 + NADPH + H+ (R00267, EC 1.1.1.42). Catalysed by isocitrate dehydrogenase: icd.

## Valine/isoleucine biosynthesis, pyruvate => valine / 2-oxobutanoate => isoleucine (module M00019, partly present)
1) Pyruvate => (S)-2-Acetolactate. (S)-2-Acetolactate + CO2 <=> 2 Pyruvate (R00226, EC 2.2.1.6). Catalysed by acetolactate synthase I/III small subunit: ilvN (ACMYR3_12325).
2) (S)-2-Acetolactate <=> 3-Hydroxy-3-methyl-2-oxobutanoic acid (R05071, EC 1.1.1.86). Catalysed by ketol-acid reductoisomerase: ilvC (ACMYR3_12320).
3) 3-Hydroxy-3-methyl-2-oxobutanoic acid => (R)-2,3-Dihydroxy-3-methylbutanoate. (R)-2,3-Dihydroxy-3-methylbutanoate + NADP+ <=> 3-Hydroxy-3-methyl-2-oxobutanoic acid + NADPH + H+ (R04440, EC 1.1.1.86). Catalysed by ketol-acid reductoisomerase: ilvC.
- Alternative to steps 2-3: (S)-2-Acetolactate => (R)-2,3-Dihydroxy-3-methylbutanoate. (R)-2,3-Dihydroxy-3-methylbutanoate + NADP+ <=> (S)-2-Acetolactate + NADPH + H+ (R04439, EC 1.1.1.86). Catalysed by ketol-acid reductoisomerase: ilvC.
4) (R)-2,3-Dihydroxy-3-methylbutanoate => 3-Methyl-2-oxobutanoic acid. (R)-2,3-Dihydroxy-3-methylbutanoate <=> 3-Methyl-2-oxobutanoic acid + H2O (R04441, EC 4.2.1.9). Catalysed by dihydroxy-acid dehydratase: ilvD (ACMYR3_15220).
5) 3-Methyl-2-oxobutanoic acid <=> L-Valine. Reaction R01214.
6) New starting compound: 2-Oxobutanoate => (S)-2-Aceto-2-hydroxybutanoate. Pyruvate + 2-Oxobutanoate <=> (S)-2-Aceto-2-hydroxybutanoate + CO2 (R08648, EC 2.2.1.6). Catalysed by acetolactate synthase I/III small subunit: ilvN.
7) (S)-2-Aceto-2-hydroxybutanoate <=> (R)-3-Hydroxy-3-methyl-2-oxopentanoate (R05069, EC 1.1.1.86). Catalysed by ketol-acid reductoisomerase: ilvC.
8) (R)-3-Hydroxy-3-methyl-2-oxopentanoate => (R)-2,3-Dihydroxy-3-methylpentanoate. (R)-2,3-Dihydroxy-3-methylpentanoate + NADP+ <=> (R)-3-Hydroxy-3-methyl-2-oxopentanoate + NADPH + H+ (R05068, EC 1.1.1.86). Catalysed by ketol-acid reductoisomerase: ilvC.
9) (R)-2,3-Dihydroxy-3-methylpentanoate => (S)-3-Methyl-2-oxopentanoic acid. (R)-2,3-Dihydroxy-3-methylpentanoate <=> (S)-3-Methyl-2-oxopentanoic acid + H2O (R05070, EC 4.2.1.9). Catalysed by dihydroxy-acid dehydratase: ilvD.
10) (S)-3-Methyl-2-oxopentanoic acid <=> L-Isoleucine. Reaction R02199.

## Further reactions
- N-Acetyl-L-glutamate => N-Acetyl-L-glutamate 5-phosphate. ATP + N-Acetyl-L-glutamate <=> ADP + N-Acetyl-L-glutamate 5-phosphate (R02649, EC 2.7.2.8). Catalysed by acetylglutamate kinase: argB (ACMYR3_00520).
- D-erythro-3-Methylmalate => 2-Oxobutanoate. 2-Oxobutanoate + CO2 + NADH + H+ <=> D-erythro-3-Methylmalate + NAD+ (R00994, EC 1.1.1.85). Catalysed by 3-isopropylmalate dehydrogenase: leuB (ACMYR3_11430).
- (2R,3S)-3-Isopropylmalate => (2S)-2-Isopropyl-3-oxosuccinate. (2R,3S)-3-Isopropylmalate + NAD+ <=> (2S)-2-Isopropyl-3-oxosuccinate + NADH + H+ (R04426, EC 1.1.1.85). Catalysed by 3-isopropylmalate dehydrogenase: leuB.
- 2-Oxoglutarate => Succinyl-CoA. 2-Oxoglutarate + CoA + NAD+ <=> Succinyl-CoA + CO2 + NADH + H+ (R08549, EC 1.2.1.105). Catalysed by dihydrolipoyl dehydrogenase: lpdA (ACMYR3_05450); 2-oxoglutarate dehydrogenase E2 component (dihydrolipoamide succinyltransferase): odhB (ACMYR3_11810).
- 2-Oxoadipate => Glutaryl-CoA. 2-Oxoadipate + CoA + NAD+ <=> Glutaryl-CoA + CO2 + NADH + H+ (R01933, EC 1.2.1.-). Catalysed by dihydrolipoyl dehydrogenase: lpdA; 2-oxoglutarate dehydrogenase E2 component (dihydrolipoamide succinyltransferase): odhB.
- Pyruvate => Acetyl-CoA. Pyruvate + CoA + NAD+ <=> Acetyl-CoA + CO2 + NADH + H+ (R00209, EC 1.2.1.104). Catalysed by pyruvate dehydrogenase E1 component: aceE (ACMYR3_05440); dihydrolipoyl dehydrogenase: lpdA.
- 3-Methyl-2-oxobutanoic acid => 2-Methylpropanoyl-CoA. 3-Methyl-2-oxobutanoic acid + CoA + NAD+ <=> 2-Methylpropanoyl-CoA + CO2 + NADH + H+ (R01210, EC 1.2.1.25). Catalysed by dihydrolipoyl dehydrogenase: lpdA.
- (S)-3-Methyl-2-oxopentanoic acid => (S)-2-Methylbutanoyl-CoA. (S)-3-Methyl-2-oxopentanoic acid + CoA + NAD+ <=> (S)-2-Methylbutanoyl-CoA + CO2 + NADH + H+ (R03171, EC 1.2.1.25). Catalysed by dihydrolipoyl dehydrogenase: lpdA.
- (2R,3S)-3-Isopropylmalate => 4-Methyl-2-oxopentanoate. (2R,3S)-3-Isopropylmalate + NAD+ <=> 4-Methyl-2-oxopentanoate + CO2 + NADH + H+ (R10052, EC 1.1.1.85). Catalysed by 3-isopropylmalate dehydrogenase: leuB.
- 4-Methyl-2-oxopentanoate => 3-Methylbutanoyl-CoA. 4-Methyl-2-oxopentanoate + CoA + NAD+ <=> 3-Methylbutanoyl-CoA + CO2 + NADH + H+ (R01651, EC 1.2.1.25). Catalysed by dihydrolipoyl dehydrogenase: lpdA.

## Modules complete in this genome
- Citrate cycle, first carbon oxidation, oxaloacetate => 2-oxoglutarate (M00010)
